long chain fatty acid ester synthesis (engineered) in an organism or community that the file does not name
Subsystem of GCA_003086375-draft (mjrimon/Sulfolobus-panGEM), a genome-scale metabolic model of an organism or community that the file does not name. It holds 33 reactions and 1 gene.

1. Butanoate:CoA ligase (AMP-forming), EC 6.2.1.2, 6.2.1.3
   ATP + CoA + Butyrate -> H+ + AMP + PPi + Butyryl-CoA  (cytosol)
   Genes: PVU70604.1

2. Palmitate:CoA ligase (AMP-forming), EC 6.2.1.2, 6.2.1.3
   ATP + CoA + Palmitate -> H+ + AMP + PPi + Palmitoyl-CoA  (cytosol)
   Genes: PVU70604.1

3. FACOAL140(ISO), EC 6.2.1.2, 6.2.1.3
   ATP + CoA + fa1 -> AMP + PPi + fa1coa  (cytosol)
   Genes: PVU70604.1

4. FACOAL150(anteiso), EC 6.2.1.2, 6.2.1.3
   ATP + CoA + fa4 -> AMP + PPi + fa4coa  (cytosol)
   Genes: PVU70604.1

5. FACOAL150(ISO), EC 6.2.1.2, 6.2.1.3
   ATP + CoA + fa3 -> AMP + PPi + fa3coa  (cytosol)
   Genes: PVU70604.1

6. FACOAL160(ISO), EC 6.2.1.2, 6.2.1.3
   ATP + CoA + fa6 -> AMP + PPi + fa6coa  (cytosol)
   Genes: PVU70604.1

7. FACOAL170(anteiso), EC 6.2.1.2, 6.2.1.3
   ATP + CoA + fa12 -> AMP + PPi + fa12coa  (cytosol)
   Genes: PVU70604.1

8. FACOAL170(ISO), EC 6.2.1.2, 6.2.1.3
   ATP + CoA + fa11 -> AMP + PPi + fa11coa  (cytosol)
   Genes: PVU70604.1

9. acyl-coenzyme A ligase, EC 6.2.1.2, 6.2.1.3
   ATP + CoA + Myristic acid -> H+ + AMP + PPi + Myristoyl-CoA  (cytosol)
   Genes: PVU70604.1

10. fatty-acid-CoA ligase (decanoate transport via vectoral Co-A coupling), EC 6.2.1.2, 6.2.1.3
   ATP [cytosol] + CoA [cytosol] + H+ [extracellular space] + Decanoate [extracellular space] -> 2 H+ [cytosol] + AMP [cytosol] + PPi [cytosol] + Decanoyl-CoA [cytosol]
   Genes: PVU70604.1

11. fatty-acid-CoA ligase (dodecanoate transport via vectoral Co-A coupling), EC 6.2.1.2, 6.2.1.3
   ATP [cytosol] + CoA [cytosol] + H+ [extracellular space] + ddca [extracellular space] -> 2 H+ [cytosol] + AMP [cytosol] + PPi [cytosol] + Lauroyl-CoA [cytosol]
   Genes: PVU70604.1

12. fatty-acid-CoA ligase (tetradecanoate transport via vectoral Co-A coupling), EC 6.2.1.2, 6.2.1.3
   ATP [cytosol] + CoA [cytosol] + H+ [extracellular space] + Myristic acid [extracellular space] -> 2 H+ [cytosol] + AMP [cytosol] + PPi [cytosol] + Myristoyl-CoA [cytosol]
   Genes: PVU70604.1

13. fatty-acid-CoA ligase (tetradecenoate transport via vectoral Co-A coupling), EC 6.2.1.2, 6.2.1.3
   ATP [cytosol] + CoA [cytosol] + H+ [extracellular space] + tetradecenoate [extracellular space] -> H+ [cytosol] + AMP [cytosol] + PPi [cytosol] + Tetradecenoyl-CoA [cytosol]
   Genes: PVU70604.1

14. fatty-acid-CoA ligase (hexadecanoate transport via vectoral Co-A coupling), EC 6.2.1.2, 6.2.1.3
   ATP [cytosol] + CoA [cytosol] + H+ [extracellular space] + Palmitate [extracellular space] -> 2 H+ [cytosol] + AMP [cytosol] + PPi [cytosol] + Palmitoyl-CoA [cytosol]
   Genes: PVU70604.1

15. fatty-acid-CoA ligase (hexadecenoate transport via vectoral Co-A coupling), EC 6.2.1.2, 6.2.1.3
   ATP [cytosol] + CoA [cytosol] + H+ [extracellular space] + hexadecenoate [extracellular space] -> H+ [cytosol] + AMP [cytosol] + PPi [cytosol] + Hexadecenoyl-CoA [cytosol]
   Genes: PVU70604.1

16. fatty-acid-CoA ligase (octadecanoate transport via vectoral Co-A coupling), EC 6.2.1.2, 6.2.1.3
   ATP [cytosol] + CoA [cytosol] + H+ [extracellular space] + ocdca [extracellular space] -> 2 H+ [cytosol] + AMP [cytosol] + PPi [cytosol] + strcoa [cytosol]
   Genes: PVU70604.1

17. fatty-acid-CoA ligase (octadecenoate transport via vectoral Co-A coupling), EC 6.2.1.2, 6.2.1.3
   ATP [cytosol] + CoA [cytosol] + H+ [extracellular space] + octadecenoate [extracellular space] -> H+ [cytosol] + AMP [cytosol] + PPi [cytosol] + Octadecenoyl-CoA [cytosol]
   Genes: PVU70604.1

18. fatty-acid-CoA ligase (hexanoate transport via vectoral Co-A coupling), EC 6.2.1.2, 6.2.1.3
   ATP [cytosol] + CoA [cytosol] + H+ [extracellular space] + Hexanoate [extracellular space] -> 2 H+ [cytosol] + AMP [cytosol] + PPi [cytosol] + Hexanoyl-CoA [cytosol]
   Genes: PVU70604.1

19. fatty-acid-CoA ligase (octanoate transport via vectoral Co-A coupling), EC 6.2.1.2, 6.2.1.3
   ATP [cytosol] + CoA [cytosol] + H+ [extracellular space] + octanoate [extracellular space] -> 2 H+ [cytosol] + AMP [cytosol] + PPi [cytosol] + Octanoyl-CoA [cytosol]
   Genes: PVU70604.1

20. octanoyl-CoA ligase, EC 6.2.1.2, 6.2.1.3
   ATP + CoA + octanoate -> H+ + AMP + PPi + Octanoyl-CoA  (cytosol)
   Genes: PVU70604.1

21. fatty-acid--CoA ligase (octadecynoate), EC 6.2.1.2, 6.2.1.3
   ATP + CoA + octadecynoate -> AMP + PPi + Octadecynoyl-CoA  (cytosol)
   Genes: PVU70604.1

22. acyl-coenzyme A ligase, EC 6.2.1.2, 6.2.1.3
   ATP + CoA + ocdca -> H+ + AMP + PPi + strcoa  (cytosol)
   Genes: PVU70604.1

23. acyl-coenzyme A ligase, EC 6.2.1.2, 6.2.1.3
   ATP + CoA + ddca -> H+ + AMP + PPi + Lauroyl-CoA  (cytosol)
   Genes: PVU70604.1

24. fatty-acid--CoA ligase (decanoate), peroxisomal, EC 6.2.1.2, 6.2.1.3
   ATP + CoA + Decanoate -> H+ + AMP + PPi + Decanoyl-CoA  (cytosol)
   Genes: PVU70604.1

25. fatty-acid--CoA ligase (Iso-C16:1), EC 6.2.1.2, 6.2.1.3
   ATP + CoA + Fatty acid (Iso-C16:1) <-> H+ + AMP + PPi + Iso-C16:1 CoA  (cytosol)
   Genes: PVU70604.1

26. fatty-acid--CoA ligase (anteiso-C17:1), EC 6.2.1.2, 6.2.1.3
   ATP + CoA + Fatty acid (Anteiso-C17:1) <-> H+ + AMP + PPi + Anteiso-C17:1 CoA  (cytosol)
   Genes: PVU70604.1

27. fatty-acid--CoA ligase (Iso-C17:1), EC 6.2.1.2, 6.2.1.3
   ATP + CoA + Fatty acid (Iso-C17:1) <-> H+ + AMP + PPi + Iso-C17:1 CoA  (cytosol)
   Genes: PVU70604.1

28. fatty-acid--CoA ligase (Iso-C14:0), EC 6.2.1.2, 6.2.1.3
   ATP + CoA + fa1 -> AMP + PPi + Iso-C14:0 CoA  (cytosol)
   Genes: PVU70604.1

29. fatty-acid--CoA ligase (anteiso-C15:0), EC 6.2.1.2, 6.2.1.3
   ATP + CoA + fa4 -> AMP + PPi + Anteiso-C15:0 CoA  (cytosol)
   Genes: PVU70604.1

30. fatty-acid--CoA ligase (Iso-C15:0), EC 6.2.1.2, 6.2.1.3
   ATP + CoA + fa3 -> AMP + PPi + Iso-C15:0 CoA  (cytosol)
   Genes: PVU70604.1

31. fatty-acid--CoA ligase (Iso-C16:0), EC 6.2.1.2, 6.2.1.3
   ATP + CoA + fa6 -> AMP + PPi + Iso-C16:0 CoA  (cytosol)
   Genes: PVU70604.1

32. fatty-acid--CoA ligase (Iso-C17:0), EC 6.2.1.2, 6.2.1.3
   ATP + CoA + fa11 -> AMP + PPi + Iso-C17:0 CoA  (cytosol)
   Genes: PVU70604.1

33. acyl coa transferase (c18:1(c9)), EC 6.2.1.2, 6.2.1.3
   ATP + CoA + Oleate -> H+ + AMP + PPi + cis-octadec-9-enoyl-coa  (cytosol)
   Genes: PVU70604.1